Phosphatidylethanolamine Biosynthesis PE(20:4(5Z,8Z,11Z,14Z)/18:0) (PW168637)

Organism: Rattus norvegicus
Category: Metabolic
Propagated by homology from PW016425

Summary
Phosphatidylethanolamines (PE) are a class of phospholipids that incorporate a phosphoric acid headgroup into a diacylglycerol backbone. They are the second most abundant phospholipid in eukaryotic cell membranes, and contrary to phosphatidylcholine, it is concentrated with phosphatidylserine in the cell membrane's inner leaflet. In Homo sapiens, there exist two phosphatidylethanolamine biosynthesis pathways. In the visualization, all enzymes that are dark green in colour are membrane-localized. The first pathway synthesizes phosphatidylethanolamine from ethanolamine via the Kennedy pathway. First, the cytosol-localized enzyme choline/ethanolamine kinase catalyzes the conversion of choline into phosphocholine. Second, choline-phosphate cytidylyltransferase, localized to the endoplasmic reticulum membrane, catalyzes the conversion of phosphocholine to CDP-choline. Last, choline/ethanolaminephosphotransferase catalyzes phosphatidylcholine biosynthesis from CDP-choline. It requires either magnesium or manganese ions as cofactors. Phosphatidylethanolamine is also synthesized from phosphatidylserine at the mitochondrial inner membrane by phosphatidylserine decarboxylase. Phosphatidylserine, itself, is synthesized using a base-exchange reaction with phosphatidylcholine. This reaction is catalyzed by phosphatidylserine synthase which is located in the endoplasmic reticulum membrane.

Reactions among these elements
1. Ethanolamine + Adenosine triphosphate => O-Phosphoethanolamine + Adenosine diphosphate + Hydrogen Ion; catalyst: Choline/ethanolamine kinase (Chka)
2. CDP-ethanolamine + DG(20:4(5Z,8Z,11Z,14Z)/18:0/0:0) => Cytidine monophosphate + PE(20:4(5Z,8Z,11Z,14Z)/18:0); catalyst: Choline/ethanolaminephosphotransferase
3. PC(20:4(5Z,8Z,11Z,14Z)/18:0) + L-Serine => Choline + PS(20:4(5Z,8Z,11Z,14Z)/18:0); catalyst: Phosphatidylserine synthase
4. PS(20:4(5Z,8Z,11Z,14Z)/18:0) => PE(20:4(5Z,8Z,11Z,14Z)/18:0) + Carbon dioxide; catalyst: Phosphatidylserine decarboxylase

Proteins
Choline/ethanolamine kinase; Choline-phosphate cytidylyltransferase B; PhosphatidylSerine SYnthase; Choline/EthanolaminePhosphoTransferase

Genes in the diagram
Etnk2, Pcyt1b, Ptdss1, Pisd, Selenoi

Metabolites
Adenosine diphosphate; Adenosine triphosphate; Carbon dioxide; CDP-ethanolamine; Choline; Cytidine monophosphate; Cytidine triphosphate; DG(20:4(5Z,8Z,11Z,14Z)/18:0/0:0); Ethanolamine; Hydrogen Ion; L-Serine; O-Phosphoethanolamine; PC(20:4(5Z,8Z,11Z,14Z)/18:0); PE(20:4(5Z,8Z,11Z,14Z)/18:0); Phosphatidylcholine; PS(20:4(5Z,8Z,11Z,14Z)/18:0); Pyrophosphate